One subsystem of AGORA2 Blautia wexlerae AGR2146, a genome-scale metabolic model of Blautia wexlerae AGR2146, version 2.01: 9 reactions and 9 genes.

1. D-Fructose 1-Phosphate D-Glyceraldehyde-3-Phosphate-Lyase, EC 4.1.2.13
   D-Fructose 1-phosphate <=> Dihydroxyacetone phosphate + D-Glyceraldehyde  (cytosol)
   Genes: G599_RS0105550

2. Rhamnulose-1-phosphate aldolase, EC 4.1.2.19
   L-Rhamnulose 1-phosphate <=> Dihydroxyacetone phosphate + (S)-lactaldehyde  (cytosol)
   Genes: G599_RS0110400

3. L-fucose isomerase, EC 5.3.1.25
   L-fucose <=> L-fuculose  (cytosol)
   Genes: G599_RS0102165

4. Hexokinase (D-Mannose:ATP), EC 2.7.1.1, 2.7.1.7
   ATP + D-Mannose => ADP + H+ + D-Mannose 6-phosphate  (cytosol)

5. Mannose-6-Phosphate Isomerase, EC 5.3.1.8
   D-Mannose 6-phosphate <=> D-Fructose 6-phosphate  (cytosol)

6. Phosphomannomutase, EC 5.4.2.8
   D-Mannose 1-phosphate <=> D-Mannose 6-phosphate  (cytosol)
   Genes: G599_RS0113605

7. Hexokinase (D-Fructose:ATP), EC 2.7.1.1, 2.7.1.4
   ATP + D-Fructose => ADP + D-Fructose 6-phosphate + H+  (cytosol)
   Genes: G599_RS0114310 or G599_RS0105620

8. Alpha-galactosidase (EC 3.2.1.22)
   H2O + mannotriose (beta-1,4) <=> D-Galactose + Melibiose  (cytosol)
   Genes: G599_RS0114160 or G599_RS0114150

9. rhamnulokinase, EC 2.7.1.5
   ATP + L-Rhamnulose => ADP + H+ + L-Rhamnulose 1-phosphate  (cytosol)
   Genes: G599_RS0102120

Subsystem: Fructose and mannose metabolism